One subsystem of filtered-Reactions.tbl (DriesClose/Validation-PaRMMoSaHN), a genome-scale metabolic model of an organism or community that the file does not name: 3 reactions and 1 gene.

reaction | equation | compartment | EC | gene rule | PMID
S-Adenosyl-L-methionine:uroporphyrin-III C-methyltransferase | 2 S-Adenosyl-L-methionine + UroporphyrinogenIII <=> H+ + 2 S-Adenosyl-homocysteine + Precorrin 2 | cytosol | 2.1.1.107 | NOEMGP_03065 | -
S-adenosyl-L-methionine:uroporphyrinogen-III C-methyltransferase | S-Adenosyl-L-methionine + UroporphyrinogenIII <=> H+ + S-Adenosyl-homocysteine + Precorrin 1 | cytosol | 2.1.1.107 | NOEMGP_03065 | -
S-adenosyl-L-methionine:precorrin-1 C-methyltransferase | S-Adenosyl-L-methionine + Precorrin 1 <=> S-Adenosyl-homocysteine + Precorrin 2 | cytosol | 2.1.1.107 | NOEMGP_03065 | -

Subsystem: factor 430 biosynthesis